Citrobacter_youngae_Metacyc (JunGeng/Microbiota-D3): Entner-Doudoroff pathway I
Organism: Citrobacter youngae
7 reactions and 9 genes.

reaction | equation | compartment | EC | gene rule | PMID
RXN-15513: 2,3-bisphosphoglycerate-dependent phosphoglycerate mutase | 2-phospho-D-glycerate <-> 3-phospho-D-glycerate | system | 5.4.2.11 | gpmA | -
PHOSGLYPHOS-RXN: phosphoglycerate kinase;3-phosphoglycerate kinase | ATP + 3-phospho-D-glycerate <-> ADP + 3-phospho-D-glyceroyl-phosphate | system | 2.7.2.3 | pgk | -
GAPOXNPHOSPHN-RXN: glyceraldehyde-3-phosphate dehydrogenase;NAD-dependent glyceraldehyde-3-phosphate dehydrogenase;NAD+-dependent glyceraldehyde-3-phosphate dehydrogenase;glyceraldehyde 3-phosphate dehydrogenase | D-glyceraldehyde 3-phosphate + NAD+ + phosphate <-> 3-phospho-D-glyceroyl-phosphate + NADH + H+ | system | 1.2.1.12 | gapA or gap | -
GLU6PDEHYDROG-RXN: glucose-6-phosphate dehydrogenase;glucose-6-phosphate 1-dehydrogenase;NADP+-dependent glucose-6-phosphate dehydrogenase | D-glucose-6-phosphate + NADP+ -> 6-phospho D-glucono-1,5-lactone + NADPH + H+ | system | 1.1.1.49 | WP_061068076.1 | -
6PGLUCONOLACT-RXN: 6-phosphogluconolactonase | 6-phospho D-glucono-1,5-lactone + H2O -> D-gluconate 6-phosphate + H+ | system | 3.1.1.31 | WP_101741880.1 | -
2PGADEHYDRAT-RXN: enolase;phosphoglycerate enolase;phosphopyruvate hydratase | 2-phospho-D-glycerate <-> phosphoenolpyruvate + H2O | system | 4.2.1.11 | eno | -
PEPDEPHOS-RXN: pyruvate kinase | ADP + phosphoenolpyruvate + H+ -> ATP + pyruvate | system | 2.7.1.40 | pykF or pyk | -